Glycolysis / Gluconeogenesis - Corynebacterium sp. NML98-0116
KEGG pathway corn00010
Organism: Corynebacterium sp. NML98-0116 (Prokaryotes > Bacteria > Actinomycetota > Corynebacterium)
Genes are placed on KEGG's reference pathway by orthology. The organism may not use every step.
Only part of this genome's gene assignments is listed here.
Class: Metabolism > Carbohydrate metabolism

Glycolysis is the process of converting glucose into pyruvate and generating small amounts of ATP (energy) and NADH (reducing power). It is a central pathway that produces important precursor metabolites: six-carbon compounds of glucose-6P and fructose-6P and three-carbon compounds of glycerone-P, glyceraldehyde-3P, glycerate-3P, phosphoenolpyruvate, and pyruvate. Acetyl-CoA, another important precursor metabolite, is produced by oxidative decarboxylation of pyruvate. When the enzyme genes of this pathway are examined in completely sequenced genomes, the reaction steps of three-carbon compounds from glycerone-P to pyruvate form a conserved core module, which is found in almost all organisms and which sometimes contains operon structures in bacterial genomes. Gluconeogenesis is a synthesis pathway of glucose from noncarbohydrate precursors. It is essentially a reversal of glycolysis with minor variations of alternative paths.

Glycolysis (Embden-Meyerhof pathway), glucose => pyruvate (module M00001, complete in this genome):
Step 1: alpha-D-Glucose => alpha-D-Glucose 6-phosphate. ATP + alpha-D-Glucose <=> ADP + alpha-D-Glucose 6-phosphate (R01786, EC 2.7.1.2). Catalysed by glucokinase: BJP05_03465. Alternatively: Polyphosphate + alpha-D-Glucose <=> Polyphosphate + alpha-D-Glucose 6-phosphate (R02189, EC 2.7.1.63). Catalysed by polyphosphate glucokinase: BJP05_04405.
Step 2: alpha-D-Glucose 6-phosphate <=> D-Fructose 6-phosphate (R13199, EC 5.3.1.9). Catalysed by glucose-6-phosphate isomerase: BJP05_07270.
Step 3: D-Fructose 6-phosphate => D-Fructose 1,6-bisphosphate. ATP + D-Fructose 6-phosphate <=> ADP + D-Fructose 1,6-bisphosphate (R00756, EC 2.7.1.11). Catalysed by ATP-dependent phosphofructokinase / diphosphate-dependent phosphofructokinase: BJP05_05840.
Step 4: D-Fructose 1,6-bisphosphate <=> Glycerone phosphate + D-Glyceraldehyde 3-phosphate (R01068, EC 4.1.2.13). Catalysed by fructose-bisphosphate aldolase, class II: BJP05_01270.
Step 5: Glycerone phosphate <=> D-Glyceraldehyde 3-phosphate. D-Glyceraldehyde 3-phosphate <=> Glycerone phosphate (R01015, EC 5.3.1.1). Catalysed by triosephosphate isomerase (TIM): BJP05_04845.
Step 6: D-Glyceraldehyde 3-phosphate <=> 3-Phospho-D-glyceroyl phosphate. D-Glyceraldehyde 3-phosphate + Orthophosphate + NAD+ <=> 3-Phospho-D-glyceroyl phosphate + NADH + H+ (R01061, EC 1.2.1.12). Catalysed by glyceraldehyde 3-phosphate dehydrogenase (phosphorylating): BJP05_04835, BJP05_06995.
Step 7: 3-Phospho-D-glyceroyl phosphate <=> 3-Phospho-D-glycerate. ATP + 3-Phospho-D-glycerate <=> ADP + 3-Phospho-D-glyceroyl phosphate (R01512, EC 2.7.2.3). Catalysed by phosphoglycerate kinase: BJP05_04840.
Step 8: 3-Phospho-D-glycerate <=> 2-Phospho-D-glycerate. 2-Phospho-D-glycerate <=> 3-Phospho-D-glycerate (R01518, EC 5.4.2.11). Catalysed by 2,3-bisphosphoglycerate-dependent phosphoglycerate mutase: BJP05_09570.
Step 9: 2-Phospho-D-glycerate <=> Phosphoenolpyruvate. 2-Phospho-D-glycerate <=> Phosphoenolpyruvate + H2O (R00658, EC 4.2.1.11). Catalysed by enolase 1/2/3: BJP05_02920.
Step 10: Phosphoenolpyruvate => Pyruvate. ATP + Pyruvate <=> ADP + Phosphoenolpyruvate (R00200, EC 2.7.1.40). Catalysed by pyruvate kinase: BJP05_03815.

Gluconeogenesis, oxaloacetate => fructose-6P (module M00003, complete in this genome):
Step 1: Oxaloacetate => Phosphoenolpyruvate. GTP + Oxaloacetate <=> GDP + Phosphoenolpyruvate + CO2 (R00431, EC 4.1.1.32). Catalysed by phosphoenolpyruvate carboxykinase (GTP): BJP05_01010. Alternatively: ITP + Oxaloacetate <=> IDP + Phosphoenolpyruvate + CO2 (R00726, EC 4.1.1.32). Catalysed by phosphoenolpyruvate carboxykinase (GTP): BJP05_01010.
Step 2: Phosphoenolpyruvate <=> 2-Phospho-D-glycerate. Reaction R00658 (BJP05_02920), as in step 9 of module M00001.
Step 3: 2-Phospho-D-glycerate <=> 3-Phospho-D-glycerate. Reaction R01518 (BJP05_09570), as in step 8 of module M00001.
Step 4: 3-Phospho-D-glycerate <=> 3-Phospho-D-glyceroyl phosphate. Reaction R01512 (BJP05_04840), as in step 7 of module M00001.
Step 5: 3-Phospho-D-glyceroyl phosphate <=> D-Glyceraldehyde 3-phosphate. Reaction R01061 (BJP05_04835, BJP05_06995), as in step 6 of module M00001.
Step 6: D-Glyceraldehyde 3-phosphate <=> Glycerone phosphate. Reaction R01015 (BJP05_04845), as in step 5 of module M00001.
Step 7: Glycerone phosphate + D-Glyceraldehyde 3-phosphate <=> D-Fructose 1,6-bisphosphate. Reaction R01068 (BJP05_01270), as in step 4 of module M00001.
Step 8: D-Fructose 1,6-bisphosphate => D-Fructose 6-phosphate. D-Fructose 1,6-bisphosphate + H2O <=> D-Fructose 6-phosphate + Orthophosphate (R00762, EC 3.1.3.11). Catalysed by fructose-1,6-bisphosphatase II: BJP05_06770.

Pyruvate oxidation, pyruvate => acetyl-CoA (module M00307, complete in this genome):
Step 1: Pyruvate + Thiamin diphosphate => 2-(alpha-Hydroxyethyl)thiamine diphosphate. Pyruvate + Thiamin diphosphate <=> 2-(alpha-Hydroxyethyl)thiamine diphosphate + CO2 (R00014, EC 1.2.4.1). Catalysed by pyruvate dehydrogenase E1 component: BJP05_03165.
Step 2: 2-(alpha-Hydroxyethyl)thiamine diphosphate + Enzyme N6-(lipoyl)lysine <=> [Dihydrolipoyllysine-residue acetyltransferase] S-acetyldihydrolipoyllysine + Thiamin diphosphate (R03270, EC 1.2.4.1). Catalysed by pyruvate dehydrogenase E1 component: BJP05_03165.
Step 3: [Dihydrolipoyllysine-residue acetyltransferase] S-acetyldihydrolipoyllysine <=> Acetyl-CoA + Enzyme N6-(dihydrolipoyl)lysine. Acetyl-CoA + Enzyme N6-(dihydrolipoyl)lysine <=> CoA + [Dihydrolipoyllysine-residue acetyltransferase] S-acetyldihydrolipoyllysine (R02569, EC 2.3.1.12). Catalysed by pyruvate dehydrogenase E2 component (dihydrolipoyllysine-residue acetyltransferase): BJP05_03375.
* Alternative to steps 1-3: Pyruvate => Acetyl-CoA. Pyruvate + CoA + NAD+ <=> Acetyl-CoA + CO2 + NADH + H+ (R00209, EC 1.2.1.104). Catalysed by pyruvate dehydrogenase E1 component: BJP05_03165; dihydrolipoyl dehydrogenase: BJP05_09665; pyruvate dehydrogenase E2 component (dihydrolipoyllysine-residue acetyltransferase): BJP05_03375.
Step 4: Enzyme N6-(dihydrolipoyl)lysine <=> Enzyme N6-(lipoyl)lysine. Enzyme N6-(dihydrolipoyl)lysine + NAD+ <=> Enzyme N6-(lipoyl)lysine + NADH + H+ (R07618, EC 1.8.1.4). Catalysed by dihydrolipoyl dehydrogenase: BJP05_09665.

Further reactions:
* beta-D-Glucose => beta-D-Glucose 6-phosphate. ATP + beta-D-Glucose <=> ADP + beta-D-Glucose 6-phosphate (R01600, EC 2.7.1.2). Catalysed by glucokinase: BJP05_03465.
* beta-D-Glucose => beta-D-Glucose 6-phosphate. Polyphosphate + beta-D-Glucose <=> Polyphosphate + beta-D-Glucose 6-phosphate (R02187, EC 2.7.1.63). Catalysed by polyphosphate glucokinase: BJP05_04405.
* alpha-D-Glucose 6-phosphate <=> beta-D-Glucose 6-phosphate (R02739, EC 5.1.3.15, 5.3.1.9). Catalysed by glucose-6-phosphate 1-epimerase: BJP05_02670; glucose-6-phosphate isomerase: BJP05_07270.
* alpha-D-Glucose 6-phosphate <=> beta-D-Fructose 6-phosphate (R02740, EC 5.3.1.9). Catalysed by glucose-6-phosphate isomerase: BJP05_07270.
* D-Fructose 6-phosphate <=> D-Fructose 1,6-bisphosphate. Diphosphate + D-Fructose 6-phosphate <=> Orthophosphate + D-Fructose 1,6-bisphosphate (R00764, EC 2.7.1.90). Catalysed by ATP-dependent phosphofructokinase / diphosphate-dependent phosphofructokinase: BJP05_05840.
* (S)-Lactate <=> Pyruvate. (S)-Lactate + NAD+ <=> Pyruvate + NADH + H+ (R00703, EC 1.1.1.27). Catalysed by L-lactate dehydrogenase: BJP05_06275.
* D-Glucose 1-phosphate <=> alpha-D-Glucose 6-phosphate (R00959, EC 5.4.2.2). Catalysed by phosphoglucomutase: BJP05_02100.

Modules complete in this genome:
* Glycolysis, core module involving three-carbon compounds (M00002)
* Gluconeogenesis, oxaloacetate => fructose-6P (M00003)
* Glycolysis (Embden-Meyerhof pathway), glucose => pyruvate (M00001)
* Pyruvate oxidation, pyruvate => acetyl-CoA (M00307)
